One subsystem of AGORA2 Staphylococcus aureus subsp aureus 3989, a genome-scale metabolic model of Staphylococcus aureus subsp aureus 3989, version 2.01: 184 reactions and 111 genes.

1. Demand for ATP, Cytosolic
   ATP + Water => ADP + proton + hydrogenphosphate  (cytosol)

2. DNA replication
   => DNA replication  (cytosol)
   Genes: B706_RS0113310 and B706_RS0112135 and B706_RS0112130 and B706_RS0113315 and B706_RS0109660 and B706_RS0114245 and unknown gene and B706_RS0110145 and B706_RS0109655 and B706_RS0112510 and B706_RS0109160 and B706_RS0112625 and B706_RS0110620 and B706_RS0108475 and B706_RS0101900 and B706_RS0101905 and B706_RS0112110 and B706_RS0110020 and B706_RS0107370 and B706_RS0112115 and unknown gene and B706_RS0112705 and (B706_RS0106595 or B706_RS0105860)

3. Protein biosynthesis
   => Protein biosynthesis  (cytosol)
   Genes: B706_RS0108030 and B706_RS0110505 and B706_RS0110085 and (B706_RS0113205 or B706_RS14635 or B706_RS0109960) and B706_RS0110590 and B706_RS0104555 and B706_RS0101330 and B706_RS0112740 and B706_RS0107460 and (B706_RS0107185 or B706_RS0107190) and B706_RS0110595 and B706_RS0114155 and B706_RS0107890 and B706_RS0110140 and B706_RS0101320 and B706_RS0103805 and B706_RS0108310 and B706_RS0107335 and B706_RS0110300 and B706_RS0112530 and B706_RS0101880 and B706_RS0107545 and B706_RS0105855 and B706_RS0107520 and B706_RS0101280 and B706_RS0112645 and B706_RS0110370 and B706_RS0104560 and B706_RS0107550 and B706_RS0101355 and B706_RS0101305 and B706_RS0101885 and B706_RS0101350 and B706_RS0101265 and B706_RS0101240 and B706_RS0101230 and B706_RS0107470 and B706_RS0109065 and B706_RS0101295 and B706_RS0107510 and unknown gene and B706_RS0101360 and B706_RS0107515 and B706_RS0101290 and B706_RS0112570 and B706_RS0101395 and B706_RS0101875 and B706_RS0112140 and B706_RS0110455 and B706_RS0110375 and B706_RS0112065 and B706_RS0101275 and B706_RS0101325 and unknown genes and B706_RS0101260 and B706_RS0101370 and B706_RS0101235 and B706_RS0101400 and B706_RS0101250 and B706_RS0104500 and B706_RS0112660 and B706_RS0106715 and B706_RS0101255 and B706_RS0112095 and B706_RS0101310 and B706_RS0112830 and B706_RS0112415 and B706_RS0101315 and B706_RS0101270 and B706_RS0110445 and B706_RS0107230 and B706_RS0101245 and B706_RS0101285 and B706_RS0105865 and (B706_RS0113210 or B706_RS0101300) and B706_RS0110610

4. RNA transcription
   => RNA transcription  (cytosol)
   Genes: B706_RS0107535 and B706_RS0112030 and B706_RS0107530 and B706_RS0112145 and B706_RS0110015 and B706_RS0101365 and unknown gene and B706_RS0112795 and B706_RS0112035 and B706_RS0109080 and B706_RS0112655 and B706_RS0112620 and unknown gene

Boundary reactions, cytosol, leaves the system: 4-Hydroxy-benzyl alcohol; 5-deoxyribose; 5-Methylthio-D-ribose; S-Adenosyl-4-methylthio-2-oxobutanoate; Hydroquinone; Sodium; Biotin; 5-Deoxyadenosine; teichuronic acid (GlcA + GalNac, 45 repeating unit).

Boundary reactions, cytosol, both ways: 4,5-dihydroxy-2,3-pentanedione; Produced biomass; Peptidoglycan polymer (n-1 subunits); Sulfur.

Boundary reactions, extracellular space, both ways: 2-Oxobutanoate; 5-Aminosalicylic Acid (Mesalamine); 7-Aminoclonazepam; Acetate; N-Acetyl-5-Aminosalicylic Acid; Acetaldehyde; N-acetyl-D-glucosamine; N-Acetylisoniazid; N-acetylneuraminate; (R)-Acetoin; Adenine; Adenosine; Adenosylcobalamin; 2-Oxoglutarate; D-alanine; L-alanine; L-alanyl-L-aspartate; L-alanyl-L-glutamine; L-alanyl-L-glutamate; L-alanylglycine; L-alanyl-L-histidine; L-alanyl-L-leucine; L-alanyl-L-threonine; 7-Amino Nitrozepam; L-arabinose; Arbutin; L-arginine; Arsenobetaine; arsenite; arsenate; L-aspartate; Biotin; benzoate; Benzamide; calcium(2+); Cob(I)alamin; Cadmium; L-cysteinylglycine; Chloramphenicol; Choline; Choline sulfate; Citrate; Chloride; Carbon dioxide; Co2+; L-Carnitine; crotonobetaine; Cu2+; L-cysteine; Cytidine; Clonazepam; 2-deoxyadenosine; Deoxycytidine; Gemcitabine; 2,2-Difluorodeoxyuridine; Deoxyguanosine; Diacetyl; Deoxyinosine; 2-deoxy-D-ribose; Deoxyuridine; Ethanol; formaldehyde; Fe2+; Fe3+; Ferrichrome; Formate; D-Fructose; L-Fucose 1-phosphate; D-Glucose 6-phosphate; D-Galactose; galactitol; D-Glucosamine; gamma-butyrobetaine; D-glucose; D-gluconate; L-glutamine; L-glutamate; Glycine; Glycyl-L-asparagine; Glycyl-L-aspartate; glycine betaine; Glycerol; Glycerol 3-phosphate; Gly-Cys; Glycyl-L-glutamine; Glycyl-L-glutamate; Glycylleucine; Glycyl-L-methionine; Glycylphenylalanine; Glycylproline; Glycyl-L-tyrosine; proton; Water; Hydrogen sulfide; Hg2+; L-histidine; L-isoleucine; Inosine; Isoniazid; potassium; D-lactate; L-lactate; Lactose; L-leucine; L-lysine; L-malate; Maltose; Maltohexaose; maltotriose; D-Mannose; D-Mannose 6-phosphate; methanol; D-Methionine; L-methionine; L-methionyl-L-alanine; L-methionine-R-sulfoxide; L-Methionine Sulfoxide; magnesium; Mn2+; D-Mannitol; Menaquinone 7; Menaquinone 8; Nitrous oxide; Sodium; Nicotinate; Nicotinamide; Nitrosochloramphenicol; Ammonium; nickel; Nitric oxide; Nitrite; Nitrate; Nitrazepam, Benzalin, Neozepam; O2; Ornithine; Lead; Protoheme; hydrogenphosphate; Pimelate; (R)-Pantothenate; Diphosphate; L-proline; Putrescine; R406; R788 (Fostamatinib); D-ribose; Riboflavin; Salicin; D-glucitol; D-serine.

Boundary reactions, extracellular space, both ways: L-serine; Siroheme; sulfate; Spermidine; Succinate; Sucrose; Thiamin; Thymidine; trimethylamine; Trimethylamine N-oxide; Trehalose; uracil; Urea; Uridine; L-valine; Xanthine; Zinc.

Subsystem: Exchange/demand reaction